Heavy Metal Tolerance in an organism or community that the file does not name
Subsystem of MYb416 (Mvgnu/glyclact), a genome-scale metabolic model of an organism or community that the file does not name. It holds 4 reactions and 1 gene.
The model file names no subsystems; reactions are grouped by the subsystem or pathway that their identifiers have in BiGG, VMH, KEGG or MetaCyc, so a group may be only a fragment of its pathway.

reaction | equation | compartment | EC | gene rule | PMID
Cadmium  Cd2  transport out via proton antiport  cytosolexternal | Cadmium [cytosol] + H+ [periplasm] -> Cadmium [extracellular space] + H+ [cytosol] | several | - | DNICLGPH_04267 | -
Cadmium  Cd2  transport out via proton antiport  periplasmexternal | Cadmium [periplasm] + H+ [periplasm] -> Cadmium [extracellular space] + H+ [cytosol] | several | - | DNICLGPH_04267 | -
Zinc  Zn2  transport out via proton antiport  cytosolexternal | H+ [periplasm] + Zinc [cytosol] -> H+ [cytosol] + Zinc [extracellular space] | several | - | DNICLGPH_04267 | -
Zinc  Zn2  transport out via proton antiport  periplasmexternal | H+ [periplasm] + Zinc [periplasm] -> H+ [cytosol] + Zinc [extracellular space] | several | - | DNICLGPH_04267 | -